One subsystem of AGORA2 Enterococcus faecium E2620, a genome-scale metabolic model of Enterococcus faecium E2620, version 2.01: 6 reactions and 7 genes.

1. Citrate Lyase, EC 4.1.3.6
   Citrate -> Acetate + Oxaloacetate  (cytosol)
   Genes: OKI_RS17440 or OKI_RS17435 or OKI_RS17445

2. Malate Dehydrogenase, EC 1.1.1.299, 1.1.1.37
   L-malate + NAD+ <-> H+ + NADH + Oxaloacetate  (cytosol)
   Genes: 1138921.3.2504_38.peg

3. phosphoenolpyruvate carboxykinase, EC 4.1.1.49
   ATP + Oxaloacetate <-> ADP + CO2 + Phosphoenolpyruvate  (cytosol)
   Genes: OKI_RS15005

4. malic enzyme (NAD), EC 1.1.1.38
   L-malate + NAD+ -> CO2 + NADH + Pyruvate  (cytosol)
   Genes: OKI_RS13955

5. fumarate reductase, EC 1.3.99.1
   Fumarate + Ubiquinol-8 -> Ubiquinone-8 + Succinate  (cytosol)

6. succinate dehydrogenase, EC 1.3.5.2
   FAD + Succinate <-> FADH2 + Fumarate  (cytosol)
   Genes: OKI_RS14105

Genes: OKI_RS17440, OKI_RS17435, OKI_RS17445, 1138921.3.2504_38.peg, OKI_RS13955, OKI_RS15005, OKI_RS14105

Subsystem: Citric acid cycle